Path2Models BMID000000140864: Taurine and hypotaurine metabolism
Organism: Methylobacterium populi (strain ATCC BAA-705 / NCIMB 13946 / BJ001)
5 reactions and 10 genes.
The model assigns no subsystems; reactions are grouped by the KEGG pathway of their KEGG reaction, so a group may be only a fragment of its pathway. Arrows are two-way because the pipeline did not curate directions.

1. (5-L-glutamyl)-peptide:taurine 5-glutamyltransferase, EC 2.3.2.2
   taurine + (5-L-Glutamyl)-peptide ⇌ a peptide + 5-Glutamyl-taurine  (intracellular)
   Genes: MPOP_RS04850 [Mpop_0962] or ggt [Mpop_1540] or ggt [Mpop_1970]

2. ATP:acetate phosphotransferase, EC 2.7.2.1, 2.7.2.15
   acetyl phosphate(2-) + ADP ⇌ acetate + ATP  (intracellular)
   Genes: MPOP_RS02645 [Mpop_0534] or MetaCyc_GHMI_539_MONOMER

3. L-glutamate:NAD+ oxidoreductase (deaminating), EC 1.4.1.2, 1.4.1.3, 1.4.1.4
   H2O + NAD(+) + L-glutamate ⇌ H(+) + NADH(2-) + NH4(+) + 2-oxoglutarate  (intracellular)
   Genes: MPOP_RS10140 [Mpop_2030] or gltB [Mpop_3462] or MPOP_RS17235 [Mpop_3465]

4. L-Alanine:NAD+ oxidoreductase (deaminating), EC 1.4.1.1
   H2O + L-alanine zwitterion + NAD(+) ⇌ H(+) + NADH(2-) + NH4(+) + pyruvate  (intracellular)
   Genes: MPOP_RS08740 [Mpop_1747] or MPOP_RS23295 [Mpop_4717]

5. acetyl-CoA:phosphate acetyltransferase, EC 2.3.1.8
   CoA + acetyl phosphate(2-) ⇌ acetyl-CoA(4-) + phosphate  (intracellular)
   Genes: MetaCyc_GHMI_770_MONOMER

Genes: MPOP_RS04850, ggt, MPOP_RS02645, MetaCyc_GHMI_539_MONOMER, MPOP_RS10140, gltB, MPOP_RS17235, MPOP_RS08740, MPOP_RS23295, MetaCyc_GHMI_770_MONOMER